AGORA2 Erysipelotrichaceae bacterium sp 3 1 53: Starch and sucrose metabolism
Organism: Erysipelotrichaceae bacterium sp 3 1 53
14 reactions and 20 genes.

reaction | equation | compartment | EC | gene rule | PMID
Amylomaltase (maltotriose) | Maltose + maltotriose => D-glucose + Maltotetraose | cytosol | 2.4.1.25 | 658659.3.peg.2592 | -
beta-glucosidase (methyl-alpha-D-glucoside) | Water + alpha-Methyl-D-glucoside <=> D-glucose + methanol | cytosol | 3.2.1.21 | 658659.3.peg.268 or 658659.3.peg.2948 or 658659.3.peg.3258 or 658659.3.peg.3619 or 658659.3.peg.4492 or 658659.3.peg.68 | -
beta-glucosidase | Water + beta-Methylglucoside <=> D-glucose + methanol | cytosol | 3.2.1.21 | 658659.3.peg.268 or 658659.3.peg.2948 or 658659.3.peg.3258 or 658659.3.peg.3619 or 658659.3.peg.4492 or 658659.3.peg.68 | -
Amylomaltase (maltotetraose) | Maltose + Maltotetraose => D-glucose + maltopentaose | cytosol | 2.4.1.25 | 658659.3.peg.2592 | -
Amylomaltase (maltopentaose) | Maltose + maltopentaose => D-glucose + Maltohexaose | cytosol | 2.4.1.25 | 658659.3.peg.2592 | -
Amylomaltase (maltohexaose) | Maltose + Maltohexaose => D-glucose + maltoheptaose | cytosol | 2.4.1.25 | 658659.3.peg.2592 | -
1,4-beta-D-Glucan glucohydrolase | cellobiose + Water => 2 D-glucose | cytosol | 3.2.1.21 | 658659.3.peg.268 or 658659.3.peg.2948 or 658659.3.peg.3258 or 658659.3.peg.3619 or 658659.3.peg.4492 or 658659.3.peg.68 | -
beta-fructofuranosidase | Water + Sucrose 6-phosphate => D-Fructose + D-Glucose 6-phosphate | cytosol | 3.2.1.26 | (658659.3.peg.3056 and 658659.3.peg.3057) or 658659.3.peg.3059 or 658659.3.peg.3459 | -
maltose-6-phosphate hydrolase | Water + Maltose 6-phosphate => D-Glucose 6-phosphate + D-glucose | cytosol | 3.2.1.122 | 658659.3.peg.943 | -
maltose O-acetyltransferase | Acetyl-CoA + Maltose <=> Acetyl-maltose + Coenzyme A | cytosol | 2.3.1.79 | 658659.3.peg.2715 or 658659.3.peg.3266 | -
trehalose-6-phosphate hydrolase | Water + alpha,alpha-Trehalose 6-phosphate => D-Glucose 6-phosphate + D-glucose | cytosol | 3.2.1.93 | 658659.3.peg.713 | -
Glucose-1-phosphate cytidylyltransferase (EC 2.7.7.33) | CTP + D-Glucose 1-phosphate + proton <=> CDPglucose + Diphosphate | cytosol | 2.7.7.33 | 658659.3.peg.4033 and 658659.3.peg.4034 | -
Glycogen phosphorylase | Glycogen + proton + hydrogenphosphate <=> D-Glucose 1-phosphate + glycogen(n-1) | cytosol | 2.4.1.1 | 658659.3.peg.2593 or 658659.3.peg.3831 | -
Glycogen synthase ADPGlc | ADP alpha-D-glucoside(2-) + glycogen(n-1) <=> ADP + Glycogen | cytosol | 2.4.1.21 | 658659.3.peg.2687 | -

Genes: 658659.3.peg.2592, 658659.3.peg.268, 658659.3.peg.2948, 658659.3.peg.3258, 658659.3.peg.3619, 658659.3.peg.4492, 658659.3.peg.68, 658659.3.peg.3056, 658659.3.peg.3057, 658659.3.peg.3059, 658659.3.peg.3459, 658659.3.peg.4033, 658659.3.peg.4034, 658659.3.peg.2593, 658659.3.peg.3831, 658659.3.peg.2687, 658659.3.peg.943, 658659.3.peg.2715, 658659.3.peg.3266, 658659.3.peg.713